MetaCyc:L-serine biosynthesis I in an organism or community that the file does not name
Subsystem of Model Exported from COBRA Toolbox (emilpaulitz/PCM), a genome-scale metabolic model of an organism or community that the file does not name. It holds 11 reactions and 6 genes.

reaction | equation | compartment | EC | gene rule | PMID
O-phospho-L-serine phosphohydrolase | H2O, water + O-Phosphoserine + 4.28153 prot_G00169 -> Orthophosphate + Serine | chloroplast | 3.1.3.3 | ATTsu_0_1G27260 | -
3-Phospho-D-glycerate:NAD+ 2-oxidoreductase | 3-Phosphoglycerate + NAD+ + 0.103971 prot_G00368 -> NADH + H+, proton + 3-Phosphohydroxypyruvate | chloroplast | 1.1.1.95 | ATTsu_0_1G26450 | -
3-Phospho-D-glycerate:NAD+ 2-oxidoreductase (reversible) | NADH + H+, proton + 3-Phosphohydroxypyruvate + 0.00622726 prot_G00368 -> 3-Phosphoglycerate + NAD+ | chloroplast | 1.1.1.95 | ATTsu_0_1G26450 | -
3-Phospho-D-glycerate:NAD+ 2-oxidoreductase | 3-Phosphoglycerate + NAD+ + 0.0970338 prot_G00956 -> NADH + H+, proton + 3-Phosphohydroxypyruvate | chloroplast | 1.1.1.95 | ATTsu_0_3G28790 | -
3-Phospho-D-glycerate:NAD+ 2-oxidoreductase (reversible) | NADH + H+, proton + 3-Phosphohydroxypyruvate + 0.00581177 prot_G00956 -> 3-Phosphoglycerate + NAD+ | chloroplast | 1.1.1.95 | ATTsu_0_3G28790 | -
3-Phospho-D-glycerate:NAD+ 2-oxidoreductase | 3-Phosphoglycerate + NAD+ + 0.0987901 prot_G01104 -> NADH + H+, proton + 3-Phosphohydroxypyruvate | chloroplast | 1.1.1.95 | ATTsu_0_4G41510 | -
3-Phospho-D-glycerate:NAD+ 2-oxidoreductase (reversible) | NADH + H+, proton + 3-Phosphohydroxypyruvate + 0.00591697 prot_G01104 -> 3-Phosphoglycerate + NAD+ | chloroplast | 1.1.1.95 | ATTsu_0_4G41510 | -
3-Phosphoserine:2-oxoglutarate aminotransferase (reversible) | Glutamate + 3-Phosphohydroxypyruvate + 0.747377 prot_G00618 -> alpha-Ketoglutarate, 2-Oxoglutarate + O-Phosphoserine | chloroplast | 2.6.1.52 | ATTsu_0_2G17650 | -
3-Phosphoserine:2-oxoglutarate aminotransferase | alpha-Ketoglutarate, 2-Oxoglutarate + O-Phosphoserine + 0.747377 prot_G00618 -> Glutamate + 3-Phosphohydroxypyruvate | chloroplast | 2.6.1.52 | ATTsu_0_2G17650 | -
3-Phosphoserine:2-oxoglutarate aminotransferase (reversible) | Glutamate + 3-Phosphohydroxypyruvate + 0.757722 prot_G01018 -> alpha-Ketoglutarate, 2-Oxoglutarate + O-Phosphoserine | chloroplast | 2.6.1.52 | ATTsu_0_4G42940 | -
3-Phosphoserine:2-oxoglutarate aminotransferase | alpha-Ketoglutarate, 2-Oxoglutarate + O-Phosphoserine + 0.757722 prot_G01018 -> Glutamate + 3-Phosphohydroxypyruvate | chloroplast | 2.6.1.52 | ATTsu_0_4G42940 | -

Genes: ATTsu_0_1G27260, ATTsu_0_1G26450, ATTsu_0_3G28790, ATTsu_0_4G41510, ATTsu_0_2G17650, ATTsu_0_4G42940